Pseudomonas_SEED_model (YongNie-PKU/GSMM-models): Porphyrin and chlorophyll metabolism
Organism: an organism or community that the file does not name
29 reactions and 23 genes.
The model file names no subsystems; reactions are grouped by the subsystem or pathway that their identifiers have in BiGG, VMH, KEGG or MetaCyc, so a group may be only a fragment of its pathway.

1. Uroporphyrinogen I carboxy-lyase, EC 4.1.1.37
   4 H+ + UroporphyrinogenI <-> 4 CO2 + CoproporphyrinogenI  (cytosol_0)
   Genes: QKJ38166.1

2. 5 aminolevulinate hydro lyase adding 5 aminolevulinate and cyclizing porphobilinogen forming, EC 4.2.1.24
   2 5-Aminolevulinate -> 2 H2O + H+ + Porphobilinogen  (cytosol_0)
   Genes: QKJ35339.1 or QKJ38318.1

3. porphobilinogen 4 2 carboxyethyl 3 carboxymethylpyrrol 2 ylmethyltransferase hydrolysing, EC 2.5.1.61, 4.3.1.8
   H2O + 4 Porphobilinogen -> 4 NH3 + Hydroxymethylbilane  (cytosol_0)
   Genes: QKJ38338.1

4. Hydroxymethylbilane hydro-lyase(cyclizing), EC 4.2.1.75
   Hydroxymethylbilane <-> H2O + UroporphyrinogenIII  (cytosol_0)
   Genes: QKJ35636.1

5. Uroporphyrinogen-III carboxy-lyase, EC 4.1.1.37
   4 H+ + UroporphyrinogenIII <-> 4 CO2 + CoproporphyrinogenIII  (cytosol_0)
   Genes: QKJ38166.1

6. coproporphyrinogen III S adenosyl L methionine oxidoreductasedecarboxylating, EC 1.3.98.3, 1.3.99.22
   2 S-Adenosyl-L-methionine + CoproporphyrinogenIII <-> 2 CO2 + 2 L-Methionine + ProtoporphyrinogenIX + 2 5'-Deoxyadenosine  (cytosol_0)
   Genes: QKJ35861.1 or QKJ36785.1 or QKJ35860.1

7. Coproporphyrinogen:oxygen oxidoreductase(decarboxylating), EC 1.3.3.3
   O2 + 2 H+ + CoproporphyrinogenIII <-> 2 H2O + 2 CO2 + ProtoporphyrinogenIX  (cytosol_0)
   Genes: QKJ33452.1

8. L-threonine-O-3-phosphate carboxy-lyase, EC 4.1.1.81
   H+ + L-Threonine phosphate -> CO2 + (R)-1-Aminopropan-2-yl phosphate  (cytosol_0)
   Genes: QKJ34811.1

9. adenosylcobyric acid:(R)-1-aminopropan-2-yl phosphate ligase, EC 6.3.1.10
   ATP + (R)-1-Aminopropan-2-yl phosphate + Adenosylcobyric acid <-> ADP + Phosphate + H+ + Adenosyl cobinamide phosphate  (cytosol_0)
   Genes: QKJ34810.1

10. Adenosyl cobinamide kinase, EC 2.7.1.156
   ATP + Adenosyl cobinamide <-> ADP + H+ + Adenosyl cobinamide phosphate  (cytosol_0)
   Genes: QKJ34813.1

11. Adenosyl cobinamide phosphate guanyltransferase, EC 2.7.7.62
   GTP + Adenosyl cobinamide phosphate <-> PPi + H+ + Adenosylcobinamide-GDP  (cytosol_0)
   Genes: QKJ34813.1

12. Adenosylcobalamin 5'-phosphate synthase, EC 2.7.8.26
   alpha-Ribazole + Adenosylcobinamide-GDP <-> H+ + GMP + Calomide  (cytosol_0)
   Genes: QKJ34816.1

13. rxn04413, EC 2.7.1.156
   GTP + Adenosyl cobinamide <-> GDP + H+ + Adenosyl cobinamide phosphate  (cytosol_0)
   Genes: QKJ34813.1

14. precorrin-8X methylmutase, EC 5.4.1.2, 5.4.99.60
   2 H+ + Cobalt-precorrin 8 <-> Cobyrinate  (cytosol_0)
   Genes: QKJ36015.1 or QKJ33315.1

15. cob(II)yrinic acid-a,c-diamide:FMN oxidoreductase, EC 1.16.8.1
   FMNH2 + 2 Cob(II)yrinate diamide <-> FMN + 3 H+ + 2 Cob(I)yrinate diamide  (cytosol_0)
   Genes: QKJ34809.1

16. ATP:cob(I)yrinic acid-a,c-diamide Cobeta-adenosyltransferase, EC 2.5.1.17
   ATP + H+ + Cob(I)yrinate diamide <-> Triphosphate + Adenosyl cobyrinate diamide  (cytosol_0)
   Genes: QKJ34807.1

17. ATP:cobinamide Cobeta-adenosyltransferase, EC 2.5.1.17
   ATP + H+ + Cobinamide <-> Triphosphate + Adenosyl cobinamide  (cytosol_0)
   Genes: QKJ34807.1

18. adenosylcobyric acid:(R)-1-aminopropan-2-ol ligase (ADP-forming), EC 6.3.1.10
   ATP + 1-Aminopropan-2-ol + Adenosylcobyric acid <-> ADP + Phosphate + H+ + Adenosyl cobinamide  (cytosol_0)
   Genes: QKJ34810.1

19. adenosylcobyric acid synthase (glutamine-hydrolysing), EC 6.3.5.10
   4 H2O + 4 ATP + 4 L-Glutamine + Adenosyl cobyrinate diamide <-> 4 ADP + 4 Phosphate + 4 L-Glutamate + 4 H+ + Adenosylcobyric acid  (cytosol_0)
   Genes: QKJ34812.1

20. L-Glutamate:tRNA(Glu) ligase (AMP-forming), EC 6.1.1.17, 6.1.1.24
   ATP + L-Glutamate + tRNA-Glu -> PPi + AMP + H+ + L-Glutamyl-tRNA-Glu  (cytosol_0)
   Genes: QKJ35172.1

21. L glutamate semialdehyde NADP plus oxidoreductaseL glutamyl tRNAGlu forming, EC 1.2.1.70
   NADPH + H+ + L-Glutamyl-tRNA-Glu <-> NADP + L-Glutamate1-semialdehyde + tRNA-Glu  (cytosol_0)
   Genes: QKJ37739.1

22. Nicotinate nucleotide dimethylbenzimidazole phospho D ribosyltransferase, EC 2.4.2.21
   Nicotinate ribonucleotide + Dimethylbenzimidazole <-> H+ + Niacin + alpha-Ribazole 5'-phosphate  (cytosol_0)
   Genes: QKJ34814.1

23. alpha-ribazole 5-phosphate phosphatase, EC 3.1.3.73
   H2O + alpha-Ribazole 5'-phosphate -> Phosphate + alpha-Ribazole  (cytosol_0)
   Genes: QKJ34815.1

24. Precorrin 8X 11,12-methylmutase, EC 5.4.1.2, 5.4.99.61
   3 H+ + Precorrin 8 <-> Hydrogenobyrinate  (cytosol_0)
   Genes: QKJ36015.1 or QKJ33315.1

25. S-Adenosyl-L-methionine:uroporphyrin-III C-methyltransferase, EC 1.3.1.76
   Precorrin 2 + NAD -> 2 H+ + NADH + Sirohydrochlorin  (cytosol_0)
   Genes: unknown gene

26. S-Adenosyl-L-methionine:uroporphyrin-III C-methyltransferase, EC 4.99.1.4
   Sirohydrochlorin + Fe2+ -> Siroheme + 2 H+  (cytosol_0)
   Genes: unknown gene

27. Fe(II):oxygen oxidoreductase, EC 1.16.3.1
   2 H2O + 4 fe3 -> 4 H+ + 4 Fe2+ + O2  (cytosol_0)
   Genes: unknown gene

28. protoheme ferro lyase protoporphyrin forming, EC 4.99.1.1
   Protoporphyrin + Fe2+ <-> Heme + 2 H+  (cytosol_0)
   Genes: QKJ37726.1

29. Protoporphyrinogen-IX:oxygen oxidoreductase, EC 1.3.3.4
   6 H2O + 2 Protoporphyrin -> 2 ProtoporphyrinogenIX + 3 O2  (cytosol_0)
   Genes: unknown gene

Genes: QKJ38166.1, QKJ34810.1, QKJ38338.1, QKJ35636.1, QKJ34807.1, QKJ35172.1, QKJ35339.1, QKJ38318.1, QKJ34811.1, QKJ34813.1, QKJ34812.1, QKJ36015.1, QKJ33315.1, QKJ35861.1, QKJ36785.1, QKJ35860.1, QKJ34809.1, QKJ34815.1, QKJ33452.1, QKJ34816.1, QKJ34814.1, QKJ37739.1, QKJ37726.1